One subsystem of AGORA2 Propionibacterium sp 5 U 42AFAA, a genome-scale metabolic model of Propionibacterium sp 5 U 42AFAA, version 2.01: 3 reactions and 2 genes.
Reactions are grouped by the subsystem they have in other AGORA2 strains.

reaction | equation | compartment | EC | gene rule | PMID
Dimethylallyltranstransferase | Dimethylallyl diphosphate + Isopentenyl diphosphate -> Geranyl diphosphate + Diphosphate | cytoplasm | 2.5.1.1 | unknown gene and HMPREF1003_RS05255 and unknown genes | -
Geranyltranstransferase | Geranyl diphosphate + Isopentenyl diphosphate -> Farnesyl diphosphate + Diphosphate | cytoplasm | 2.5.1.10 | HMPREF1003_RS10900 or (HMPREF1003_RS05255 and unknown genes | -
Farnesyltranstransferase | Farnesyl diphosphate + Isopentenyl diphosphate -> 2-trans,6-trans,10-trans-geranylgeranyl diphosphate(3-) + Diphosphate | cytoplasm | 2.5.1.29 | HMPREF1003_RS10900 or HMPREF1003_RS05255 | -

Genes: HMPREF1003_RS05255, HMPREF1003_RS10900

Subsystem: Cholesterol metabolism